One subsystem of filtered-Reactions.tbl (DriesClose/Validation-PaRMMoSaHN), a genome-scale metabolic model of an organism or community that the file does not name: 9 reactions and 7 genes.

1. L-Tryptophan:2-oxoglutarate aminotransferase, EC 2.6.1.1, 2.6.1.57, 2.6.1.27
   2-Oxoglutarate + L-Tryptophan ⇌ L-Glutamate + Indolepyruvate  (cytosol)
   Genes: OCPOBL_04985

2. 5-Hydroxy-L-tryptophan:2-oxoglutarate aminotransferase, EC 2.6.1.1, 2.6.1.57, 2.6.1.27
   2-Oxoglutarate + 5-Hydroxy-L-tryptophan ⇌ L-Glutamate + 5-Hydroxyindolepyruvate  (cytosol)
   Genes: OCPOBL_04985

3. L-phenylalanine ammonia-lyase (trans-cinnamate-forming), EC 4.3.1.23, 4.3.1.25
   L-Phenylalanine → NH3 + (E)-Cinnamate  (cytosol)
   Genes: OCPOBL_01410 or OCPOBL_11455 or OCPOBL_14640

4. trans-Cinnamate:CoA ligase (AMP-forming), EC 6.2.1.12
   ATP + CoA + (E)-Cinnamate → H+ + AMP + PPi + Cinnamoyl-CoA  (cytosol)
   Genes: OCPOBL_00465 or OCPOBL_19090 or OCPOBL_28280

5. 4-Coumarate:CoA ligase (AMP-forming), EC 6.2.1.12
   ATP + CoA + 4-Coumarate → H+ + AMP + PPi + 4-Coumaroyl-CoA  (cytosol)
   Genes: OCPOBL_00465 or OCPOBL_19090 or OCPOBL_28280

6. Caffeate:CoA ligase (AMP-forming), EC 6.2.1.12
   ATP + CoA + Caffeate → H+ + AMP + PPi + Caffeoyl-CoA  (cytosol)
   Genes: OCPOBL_00465 or OCPOBL_19090 or OCPOBL_28280

7. Ferulate:CoA ligase (AMP-forming), EC 6.2.1.12
   ATP + CoA + Ferulate → H+ + AMP + PPi + Feruloyl-CoA  (cytosol)
   Genes: OCPOBL_00465 or OCPOBL_19090 or OCPOBL_28280

8. Sinapate:CoA ligase (AMP-forming), EC 6.2.1.12
   ATP + CoA + Sinapate → H+ + AMP + PPi + Sinapoyl-CoA  (cytosol)
   Genes: OCPOBL_00465 or OCPOBL_19090 or OCPOBL_28280

9. 4-coumarate:CoA ligase (AMP-forming), EC 6.2.1.12
   ATP + CoA + 5-Hydroxyferulate → AMP + PPi + 5-Hydroxyferuloyl-CoA  (cytosol)
   Genes: OCPOBL_00465 or OCPOBL_19090 or OCPOBL_28280

Genes: OCPOBL_04985, OCPOBL_01410, OCPOBL_11455, OCPOBL_14640, OCPOBL_00465, OCPOBL_19090, OCPOBL_28280

Subsystem: rosmarinic acid biosynthesis I